Path2Models BMID000000142289: Citrate cycle (TCA cycle)
Organism: Mycoplasma leachii (strain 99/014/6)
9 reactions and 5 genes.
The model assigns no subsystems; reactions are grouped by the KEGG pathway of their KEGG reaction, so a group may be only a fragment of its pathway. Arrows are two-way because the pipeline did not curate directions.

1. pyruvate:thiamin diphosphate acetaldehydetransferase (decarboxylating) (MNXR59103_i), EC 1.2.4.1, 2.2.1.6, 4.1.1.1
   H(+) + H(+) + pyruvate + Thiamine diphosphate <-> CO(2) + 2-Hydroxyethyl-ThPP  (intracellular)
   Genes: MLEA_004780 or MLEA_004790 or MLEA_002430 or MLEA_004800 or MLEA_004810

2. R03270 (MNXR59470_i), EC 1.2.4.1
   H(+) + [Dihydrolipoyllysine-residue acetyltransferase] S-acetyldihydrolipoyllysine + Thiamine diphosphate <-> 2-Hydroxyethyl-ThPP + Enzyme N6-(lipoyl)lysine  (intracellular)
   Genes: MLEA_004780 or MLEA_004790 or MLEA_002430 or MLEA_004800 or MLEA_004810

3. enzyme N6-(dihydrolipoyl)lysine:NAD+ oxidoreductase (MNXR60456_i), EC 1.8.1.4
   H(+) + NADH(2-) + Enzyme N6-(lipoyl)lysine <-> dihydrolipoylprotein + NAD(+)  (intracellular)
   Genes: MLEA_002430 or MLEA_004810 or MLEA_004780 or MLEA_004790 or MLEA_004800

4. acetyl-CoA:enzyme N6-(dihydrolipoyl)lysine S-acetyltransferase (MNXR15075_i), EC 2.3.1.12
   dihydrolipoylprotein + acetyl-CoA(4-) <-> CoA + [Dihydrolipoyllysine-residue acetyltransferase] S-acetyldihydrolipoyllysine  (intracellular)
   Genes: MLEA_004800 or MLEA_002430 or MLEA_004780 or MLEA_004790 or MLEA_004810

5. succinyl-CoA:enzyme N6-(dihydrolipoyl)lysine S-succinyltransferase (MNXR15076_i), EC 2.3.1.61
   dihydrolipoylprotein + succinyl-CoA(5-) <-> CoA + [Dihydrolipoyllysine-residue succinyltransferase] S-succinyldihydrolipoyllysine  (intracellular)
   Genes: MLEA_002430 or MLEA_004810

6. R03316 (MNXR59473_i), EC 1.2.4.2
   [Dihydrolipoyllysine-residue succinyltransferase] S-succinyldihydrolipoyllysine + Thiamine diphosphate <-> 3-Carboxy-1-hydroxypropyl-ThPP + Enzyme N6-(lipoyl)lysine  (intracellular)
   Genes: MLEA_002430 or MLEA_004810

7. R00621 (MNXR59171_i), EC 1.2.4.2
   2 H(+) + 2-oxoglutarate + Thiamine diphosphate <-> CO(2) + 3-Carboxy-1-hydroxypropyl-ThPP  (intracellular)
   Genes: MLEA_002430 or MLEA_004810

8. pyruvate:ferredoxin 2-oxidoreductase (CoA-acetylating) (MNXR56605_i), EC 1.2.7.-, 1.2.7.1
   H(+) + CO(2) + reduced ferredoxin + acetyl-CoA(4-) <-> CoA + oxidized ferredoxin + pyruvate  (intracellular)
   Genes: MLEA_002430 or MLEA_004780 or MLEA_004790 or MLEA_004800 or MLEA_004810

9. 2-oxoglutarate:ferredoxin oxidoreductase (decarboxylating) (MNXR3972_i), EC 1.2.7.3
   2 H(+) + CO(2) + 2 reduced ferredoxin + succinyl-CoA(5-) <-> CoA + 2 oxidized ferredoxin + 2-oxoglutarate  (intracellular)
   Genes: MLEA_002430 or MLEA_004810

Genes: MLEA_004780, MLEA_004790, MLEA_002430, MLEA_004800, MLEA_004810